One subsystem of Path2Models BMID000000140736, a genome-scale metabolic model of Sphingobium chlorophenolicum L-1: 34 reactions and 67 genes.
The model assigns no subsystems; reactions are grouped by the KEGG pathway of their KEGG reaction, so a group may be only a fragment of its pathway. Arrows are two-way because the pipeline did not curate directions.

reaction | equation | compartment | EC | gene rule | PMID
L-Phenylalanine:2-oxoglutarate aminotransferase | 2-oxoglutarate + L-phenylalanine <=> keto-phenylpyruvate + L-glutamate | intracellular | 2.6.1.1, 2.6.1.24, 2.6.1.42, 2.6.1.5, 2.6.1.57, 2.6.1.58, 2.6.1.60, 2.6.1.7, 2.6.1.9 | Sphch_1603 or Sphch_1604 or Sphch_2349 or Sphch_1556 or MetaCyc_GJJA_1105_MONOMER or MetaCyc_GJJA_1586_MONOMER | -
Phenylpyruvate:oxygen oxidoreductase (hydroxylating,decarboxylating) | CO(2) + (2-hydroxyphenyl)acetate <=> keto-phenylpyruvate + dioxygen | intracellular | 1.13.11.27 | Sphch_3215 or MetaCyc_GJJA_3272_MONOMER | -
(2E)-3-(3-hydroxyphenyl)prop-2-enoate,NADH:oxygen oxidoreductase (2-hydroxylating) | H(+) + NADH(2-) + 3-coumarate + dioxygen <=> 2,3-dihydroxy-trans-cinnamate + H2O + NAD(+) | intracellular | 1.14.13.127 | Sphch_0445 or Sphch_3045 | -
(2E)-3-(cis-5,6-dihydroxycyclohexa-1,3-dien-1-yl)prop-2-enoate:NAD+ oxidoreductase | H(+) + NADH(2-) + 2,3-dihydroxy-trans-cinnamate <=> (2E)-3-(cis-5,6-dihydroxycyclohexa-1,3-dien-1-yl)prop-2-enoate + NAD(+) | intracellular | 1.3.1.87 | Sphch_3439 or MetaCyc_GJJA_3501_MONOMER | -
trans-cinnamate,NADH:oxygen oxidoreductase (2,3-hydroxylating) | H(+) + NADH(2-) + dioxygen + (2E)-3-phenylprop-2-enoate <=> (2E)-3-(cis-5,6-dihydroxycyclohexa-1,3-dien-1-yl)prop-2-enoate + NAD(+) | intracellular | 1.14.12.19 | MetaCyc_GJJA_3499_MONOMER | -
Phenylethylalcohol:NAD+ oxidoreductase | H(+) + NADH(2-) + phenylacetaldehyde <=> 2-phenylethanol + NAD(+) | intracellular | 1.1.1.1, 1.1.1.90 | Sphch_3797 or Sphch_3848 or MetaCyc_GJJA_3529_MONOMER | -
Phenylacetaldehyde:NAD+ oxidoreductase | H2O + phenylacetaldehyde + NAD(+) <=> 2 H(+) + NADH(2-) + phenylacetate | intracellular | 1.2.1.39, 1.2.1.5 | Sphch_0440 or MetaCyc_GJJA_442_MONOMER | -
3-(3-hydroxyphenyl)propanoate,NADH:oxygen oxidoreductase (2-hydroxylating) | H2O + NAD(+) + 3-(2,3-dihydroxyphenyl)propanoate <=> H(+) + NADH(2-) + 3-(3-hydroxyphenyl)propanoate + dioxygen | intracellular | 1.14.13.127 | Sphch_0445 or Sphch_3045 | -
3-(cis-5,6-dihydroxycyclohexa-1,3-dien-1-yl)propanoate:NAD+ oxidoreductase | H(+) + NADH(2-) + 3-(2,3-dihydroxyphenyl)propanoate <=> 3-(cis-5,6-dihydroxycyclohexa-1,3-dienyl)propanoate + NAD(+) | intracellular | 1.3.1.87 | Sphch_3439 or MetaCyc_GJJA_3501_MONOMER | -
3-phenylpropanoate,NADH:oxygen oxidoreductase (2,3-hydroxylating) | H(+) + NADH(2-) + 3-phenylpropionate + dioxygen <=> 3-(cis-5,6-dihydroxycyclohexa-1,3-dienyl)propanoate + NAD(+) | intracellular | 1.14.12.19 | MetaCyc_GJJA_3499_MONOMER | -
(S)-3-hydroxyacyl-CoA:NAD+ oxidoreductase | H(+) + NADH(2-) + 3-oxoadipyl-CoA(5-) <=> 3-hydroxyadipyl-CoA + NAD(+) | intracellular | 1.1.1.157, 1.1.1.35 | Sphch_2045 or Sphch_0181 or Sphch_1081 or MetaCyc_GJJA_3408_MONOMER or MetaCyc_GJJA_3634_MONOMER or MetaCyc_GJJA_3646_MONOMER or MetaCyc_GJJA_3669_MONOMER or MetaCyc_GJJA_3712_MONOMER or MetaCyc_GJJA_3943_MONOMER | -
(3S)-3-hydroxyacyl-CoA hydro-lyase | H2O + 2,3-didehydroadipoyl-CoA <=> 3-hydroxyadipyl-CoA | intracellular | 4.2.1.17 | Sphch_0999 or Sphch_1073 or Sphch_1075 or Sphch_3060 or Sphch_3241 or Sphch_3252 or Sphch_3256 or Sphch_3613 or Sphch_3655 or Sphch_4000 or Sphch_0181 or Sphch_1081 | -
acetaldehyde:NAD+ oxidoreductase (CoA-acetylating) | H(+) + NADH(2-) + acetyl-CoA(4-) <=> CoA + acetaldehyde + NAD(+) | intracellular | 1.2.1.10 | Sphch_3494 or MetaCyc_GJJA_4265_MONOMER or MetaCyc_GJJA_3444_MONOMER or MetaCyc_GJJA_3864_MONOMER or MetaCyc_GJJA_3909_MONOMER or MetaCyc_GJJA_4001_MONOMER or MetaCyc_GJJA_459_MONOMER or MetaCyc_GJJA_464_MONOMER or MetaCyc_GJJA_1055_MONOMER or MetaCyc_GJJA_3556_MONOMER | -
4-hydroxy-2-oxopentanoate pyruvate-lyase (acetaldehyde-forming) | pyruvate + acetaldehyde <=> 4-hydroxy-2-oxopentanoate | intracellular | 4.1.3.39 | Sphch_3493 or MetaCyc_GJJA_3555_MONOMER | -
R02601 | H2O + 2-Hydroxy-2,4-pentadienoate <=> 4-hydroxy-2-oxopentanoate | intracellular | 4.2.1.-, 4.2.1.80 | Sphch_0679 or Sphch_3082 or MetaCyc_GJJA_690_MONOMER | -
L-phenylalanine:NAD+ oxidoreductase (deaminating) | H2O + NAD(+) + L-phenylalanine <=> H(+) + NADH(2-) + NH4(+) + keto-phenylpyruvate | intracellular | 1.4.1.20, 1.4.1.9 | Sphch_1556 or Sphch_1603 or Sphch_1604 or Sphch_2349 | -
Phenethylamine:oxygen oxidoreductase (deaminating) | H2O + dioxygen + phenylethylamine <=> NH4(+) + hydrogen peroxide + phenylacetaldehyde | intracellular | 1.4.3.21, 1.4.3.22, 1.4.3.4, 1.4.3.6 | Sphch_3959 or Sphch_3967 | -
L-Phenylalanine:oxygen oxidoreductase (deaminating) | H2O + dioxygen + L-phenylalanine <=> NH4(+) + keto-phenylpyruvate + hydrogen peroxide | intracellular | 1.4.3.2 | Sphch_1556 or Sphch_1603 or Sphch_1604 or Sphch_2349 | -
D-Phenylalanine:2-oxoglutarate aminotransferase | 2-oxoglutarate + D-phenylalanine zwitterion <=> keto-phenylpyruvate + D-glutamate | intracellular | 2.6.1.21 | Sphch_1918 | -
L-phenylalanine:pyruvate aminotransferase | pyruvate + L-phenylalanine <=> keto-phenylpyruvate + L-alanine zwitterion | intracellular | 2.6.1.58 | Sphch_1556 or Sphch_1603 or Sphch_1604 or Sphch_2349 | -
Aldehyde:NADP+ oxidoreductase | H2O + phenylacetaldehyde + NADP(+) <=> H(+) + H(+) + phenylacetate + NADPH | intracellular | 1.2.1.39, 1.2.1.5 | Sphch_0440 | -
Phenylacetate:CoA ligase | diphosphate(3-) + AMP + phenylacetyl-CoA(4-) <=> CoA + ATP + phenylacetate | intracellular | 6.2.1.-, 6.2.1.30 | - | -
L-Phenylalanine,tetrahydrobiopterin:oxygen oxidoreductase (4-hydroxylating) | 5,6,7,8-tetrahydrobiopterin + dioxygen + L-phenylalanine <=> H2O + D-erythro-7,8-dihydrobiopterin + L-tyrosine zwitterion | intracellular | 1.14.16.1 | Sphch_3216 | -
L-Phenylalanine:oxygen 2-oxidoreductase (decarboxylating) | dioxygen + L-phenylalanine <=> CO(2) + 2-phenylacetamide | intracellular | 1.11.1.21, 1.11.1.7 | Sphch_3504 | -
R06788 | H(+) + 2-hydroxy-6-ketononatrienedioate <=> 2,3-dihydroxy-trans-cinnamate + dioxygen | intracellular | 1.13.11.16 | - | -
phenylacetyl-CoA:oxygen oxidoreductase (1,2-epoxidizing) | H2O + 2-(1,2-epoxy-1,2-dihydrophenyl)acetyl-CoA + NADP(+) <=> H(+) + dioxygen + phenylacetyl-CoA(4-) + NADPH | intracellular | 1.14.13.149 | - | -
N-Benzoylglycine amidohydrolase | benzoate + glycine <=> N-benzoylglycine + H2O | intracellular | 3.5.1.32 | Sphch_1531 | -
2-(1,2-epoxy-1,2-dihydrophenyl)acetyl-CoA isomerase | oxepin-CoA <=> 2-(1,2-epoxy-1,2-dihydrophenyl)acetyl-CoA | intracellular | 5.3.3.18 | Sphch_0591 or Sphch_2107 or Sphch_3247 or Sphch_3669 or Sphch_3990 or MetaCyc_GJJA_598_MONOMER | -
Succinyl-CoA:acetyl-CoA C-acyltransferase | CoA + 3-oxoadipyl-CoA(5-) <=> acetyl-CoA(4-) + succinyl-CoA(5-) | intracellular | 2.3.1.-, 2.3.1.16, 2.3.1.174 | Sphch_3489 | -
R09839 | CoA + 3-oxo-5,6-dehydrosuberyl-CoA <=> acetyl-CoA(4-) + 2,3-didehydroadipoyl-CoA | intracellular | - | Sphch_0591 or Sphch_2107 or Sphch_3247 or Sphch_3669 or Sphch_3990 | -
R06789 | H2O + 2-hydroxy-6-ketononatrienedioate <=> H(+) + fumarate(2-) + 2-Hydroxy-2,4-pentadienoate | intracellular | 3.7.1.-, 3.7.1.14 | MetaCyc_GJJA_3503_MONOMER | -
2-oxepin-2(3H)-ylideneacetyl-CoA hydrolyase | H2O + oxepin-CoA <=> 3-oxo-5,6-dehydrosuberyl-CoA semialdehyde | intracellular | 3.7.1.16 | - | -
3-oxo-5,6-dehydrosuberyl-CoA semialdehyde:NADP+ oxidoreductase | H2O + 3-oxo-5,6-dehydrosuberyl-CoA semialdehyde + NADP(+) <=> 2 H(+) + 3-oxo-5,6-dehydrosuberyl-CoA + NADPH | intracellular | 1.17.1.7 | - | -
L-Phenylalanine racemase (ATP-hydrolysing) | H2O + ATP + L-phenylalanine <=> H(+) + diphosphate(3-) + AMP + D-phenylalanine zwitterion | intracellular | 5.1.1.11 | MetaCyc_GJJA_1266_MONOMER | -

Genes: Sphch_3493, MetaCyc_GJJA_3555_MONOMER, Sphch_0679, Sphch_3082, MetaCyc_GJJA_690_MONOMER, Sphch_0445, Sphch_3045, Sphch_3959, Sphch_3967, Sphch_3215, MetaCyc_GJJA_3272_MONOMER, Sphch_1603, Sphch_1604, Sphch_2349, Sphch_1556, MetaCyc_GJJA_1105_MONOMER, MetaCyc_GJJA_1586_MONOMER, Sphch_1918, Sphch_3797, Sphch_3848, MetaCyc_GJJA_3529_MONOMER, Sphch_0440, MetaCyc_GJJA_442_MONOMER, Sphch_3439, MetaCyc_GJJA_3501_MONOMER, Sphch_1531, Sphch_3216, Sphch_3504, Sphch_0591, Sphch_2107, Sphch_3247, Sphch_3669, Sphch_3990, MetaCyc_GJJA_598_MONOMER, Sphch_0999, Sphch_1073, Sphch_1075, Sphch_3060, Sphch_3241, Sphch_3252, Sphch_3256, Sphch_3613, Sphch_3655, Sphch_4000, Sphch_0181, Sphch_1081, Sphch_2045, MetaCyc_GJJA_3408_MONOMER, MetaCyc_GJJA_3634_MONOMER, MetaCyc_GJJA_3646_MONOMER, MetaCyc_GJJA_3669_MONOMER, MetaCyc_GJJA_3712_MONOMER, MetaCyc_GJJA_3943_MONOMER, Sphch_3489, Sphch_3494, MetaCyc_GJJA_4265_MONOMER, MetaCyc_GJJA_3444_MONOMER, MetaCyc_GJJA_3864_MONOMER, MetaCyc_GJJA_3909_MONOMER, MetaCyc_GJJA_4001_MONOMER, MetaCyc_GJJA_459_MONOMER, MetaCyc_GJJA_464_MONOMER, MetaCyc_GJJA_1055_MONOMER, MetaCyc_GJJA_3556_MONOMER, MetaCyc_GJJA_3503_MONOMER, MetaCyc_GJJA_1266_MONOMER, MetaCyc_GJJA_3499_MONOMER

Subsystem: Phenylalanine metabolism